# Biotin metabolism - Burkholderia sp. MS389
KEGG pathway burm00780
Organism: Burkholderia sp. MS389 (Prokaryotes > Bacteria > Betaproteobacteria > Burkholderia)
The steps and any description are KEGG's general ones. This genome's genes are matched to them by orthology.
Only part of this genome's gene assignments is listed here.
Class: Metabolism > Metabolism of cofactors and vitamins

Biotin (vitamin H or vitamin B7) is the essential cofactor of biotin-dependent carboxylases, such as pyruvate carboxylase and acetyl-CoA carboxylase. Mammals cannot synthesize biotin, while in bacteria, fungi, and plants it is synthesized from pimelate thioester through different pathways. In E. coli and many organisms, pimelate thioester is derived from malonyl-ACP. The pathway starts with the methylation to malonyl-ACP methyl ester, followed by the fatty acid chain elongation cycle to form pimeloyl-ACP methyl ester, which is then demethylated to form pimeloyl-ACP. Pimeloyl-ACP is converted to biotin through the final four steps in the biotin bicyclic ring assembly, which are conserved among biotin-producing organisms. In B. subtilis, biotin is derived from pimeloyl-ACP formed by oxidative cleavage of long-chain acyl-ACPs. Some bacteria synthesize biotin from pimeloyl-CoA derived from pimelate. Biotin is covalently attached to biotin-dependent carboxylase by biotin protein ligase, also known as holocarboxylase synthase in mammals, to form an active holocarboxylase. After degradation of the biotinylated carboxylase into biocytin, it is further degraded by biotinidase to release free biotin, which is recycled in holocarboxylase synthesis. Biotin is catabolized by beta-oxidation of the valeric acid side chain or oxidation of sulfur in the heterocyclic ring.

## Biotin biosynthesis, pimeloyl-ACP/CoA => biotin (module M00123, complete in this genome)
1. Pimeloyl-[acyl-carrier protein] => 8-Amino-7-oxononanoate. Pimeloyl-[acyl-carrier protein] + L-Alanine <=> 8-Amino-7-oxononanoate + Acyl-carrier protein + CO2 (R10124, EC 2.3.1.47). Catalysed by 8-amino-7-oxononanoate synthase: bioF (GJG85_15510).
2. New starting compound: Pimeloyl-CoA => 8-Amino-7-oxononanoate. Pimeloyl-CoA + L-Alanine <=> 8-Amino-7-oxononanoate + CoA + CO2 (R03210, EC 2.3.1.47). Catalysed by 8-amino-7-oxononanoate synthase: bioF.
3. 8-Amino-7-oxononanoate => 7,8-Diaminononanoate. S-Adenosyl-L-methionine + 8-Amino-7-oxononanoate <=> S-Adenosyl-4-methylthio-2-oxobutanoate + 7,8-Diaminononanoate (R03231, EC 2.6.1.62). Catalysed by adenosylmethionine---8-amino-7-oxononanoate aminotransferase: GJG85_15505.
4. 7,8-Diaminononanoate => Dethiobiotin. ATP + 7,8-Diaminononanoate + CO2 <=> ADP + Orthophosphate + Dethiobiotin (R03182, EC 6.3.3.3). Catalysed by dethiobiotin synthetase: bioD (GJG85_15515).
5. Dethiobiotin => Biotin. Dethiobiotin + Sulfur donor + 2 S-Adenosyl-L-methionine + 2 e- + 2 H+ <=> Biotin + 2 L-Methionine + 2 5'-Deoxyadenosine (R01078, EC 2.8.1.6). Catalysed by biotin synthase: bioB (GJG85_15520).

## Pimeloyl-ACP biosynthesis, BioC-BioH pathway, malonyl-ACP => pimeloyl-ACP (module M00572, partly present)
1. Malonyl-[acyl-carrier protein] => Malonyl-[acp] methyl ester. S-Adenosyl-L-methionine + Malonyl-[acyl-carrier protein] <=> S-Adenosyl-L-homocysteine + Malonyl-[acp] methyl ester (R09543, EC 2.1.1.197). Catalysed by malonyl-CoA O-methyltransferase: GJG85_15085.
2. Malonyl-[acp] methyl ester => 3-Ketoglutaryl-[acp] methyl ester. Malonyl-[acp] methyl ester + Malonyl-[acyl-carrier protein] <=> 3-Ketoglutaryl-[acp] methyl ester + CO2 + Acyl-carrier protein (R10115, EC 2.3.1.179, 2.3.1.41). Catalysed by 3-oxoacyl-[acyl-carrier-protein] synthase I: GJG85_07115, GJG85_10970, GJG85_10990, GJG85_14675; 3-oxoacyl-[acyl-carrier-protein] synthase II: fabF (GJG85_05585), GJG85_10975.
3. 3-Ketoglutaryl-[acp] methyl ester => 3-Hydroxyglutaryl-[acp] methyl ester. 3-Ketoglutaryl-[acp] methyl ester + NADPH + H+ <=> 3-Hydroxyglutaryl-[acp] methyl ester + NADP+ (R10116, EC 1.1.1.100). Catalysed by 3-oxoacyl-[acyl-carrier protein] reductase: fabG (GJG85_05575), GJG85_07110, fabG (GJG85_10980), GJG85_12210, GJG85_12630, GJG85_12810, GJG85_13230, fabG (GJG85_14635), GJG85_20965, GJG85_27365, GJG85_29450, GJG85_29510, GJG85_29690.
4. 3-Hydroxyglutaryl-[acp] methyl ester => Enoylglutaryl-[acp] methyl ester. 3-Hydroxyglutaryl-[acp] methyl ester <=> Enoylglutaryl-[acp] methyl ester + H2O (R10117, EC 4.2.1.59). Catalysed by 3-hydroxyacyl-[acyl-carrier-protein] dehydratase: fabZ (GJG85_10590).
5. Enoylglutaryl-[acp] methyl ester => Glutaryl-[acp] methyl ester. Enoylglutaryl-[acp] methyl ester + NADPH + H+ <=> Glutaryl-[acp] methyl ester + NADP+ (R10118, EC 1.3.1.10). Catalysed by enoyl-[acyl-carrier protein] reductase I: fabI (GJG85_21325).
6. Glutaryl-[acp] methyl ester => 3-Ketopimeloyl-[acp] methyl ester. Glutaryl-[acp] methyl ester + Malonyl-[acyl-carrier protein] <=> 3-Ketopimeloyl-[acp] methyl ester + CO2 + Acyl-carrier protein (R10119, EC 2.3.1.179, 2.3.1.41). Catalysed by 3-oxoacyl-[acyl-carrier-protein] synthase I: GJG85_07115, GJG85_10970, GJG85_10990, GJG85_14675; 3-oxoacyl-[acyl-carrier-protein] synthase II: fabF, GJG85_10975.
7. 3-Ketopimeloyl-[acp] methyl ester => 3-Hydroxypimeloyl-[acp] methyl ester. 3-Ketopimeloyl-[acp] methyl ester + NADPH + H+ <=> 3-Hydroxypimeloyl-[acp] methyl ester + NADP+ (R10120, EC 1.1.1.100). Catalysed by 3-oxoacyl-[acyl-carrier protein] reductase: fabG, GJG85_07110, GJG85_12210, GJG85_12630, GJG85_12810, GJG85_13230, GJG85_20965, GJG85_27365, GJG85_29450, GJG85_29510, GJG85_29690.
8. 3-Hydroxypimeloyl-[acp] methyl ester => Enoylpimeloyl-[acp] methyl ester. 3-Hydroxypimeloyl-[acp] methyl ester <=> Enoylpimeloyl-[acp] methyl ester + H2O (R10121, EC 4.2.1.59). Catalysed by 3-hydroxyacyl-[acyl-carrier-protein] dehydratase: fabZ.
9. Enoylpimeloyl-[acp] methyl ester => Pimeloyl-[acyl-carrier protein] methyl ester. Enoylpimeloyl-[acp] methyl ester + NADPH + H+ <=> Pimeloyl-[acyl-carrier protein] methyl ester + NADP+ (R10122, EC 1.3.1.10). Catalysed by enoyl-[acyl-carrier protein] reductase I: fabI.
10. Pimeloyl-[acyl-carrier protein] methyl ester => Pimeloyl-[acyl-carrier protein]. Reaction R09725.

## Further reactions
  8-Amino-7-(carboxyamino)nonanoate => Dethiobiotin. 8-Amino-7-(carboxyamino)nonanoate + ATP <=> Dethiobiotin + ADP + Orthophosphate (R12934, EC 6.3.3.3). Catalysed by dethiobiotin synthetase: bioD.
  Biotin => Biotinyl-5'-AMP. ATP + Biotin <=> Diphosphate + Biotinyl-5'-AMP (R01074, EC 6.3.4.15). Catalysed by BirA family transcriptional regulator, biotin operon repressor / biotin---[acetyl-CoA-carboxylase] ligase: GJG85_15360.
  Biotinyl-5'-AMP => Holo-[carboxylase]. Biotinyl-5'-AMP + Apo-[carboxylase] <=> AMP + Holo-[carboxylase] (R05145, EC 6.3.4.15). Catalysed by BirA family transcriptional regulator, biotin operon repressor / biotin---[acetyl-CoA-carboxylase] ligase: GJG85_15360.

## Modules complete in this genome
  Biotin biosynthesis, pimeloyl-ACP/CoA => biotin (M00123)
